Pathway: Metabolic pathways - Pseudomonas savastanoi pv. phaseolicola 1448A (part 8 of 9)
KEGG pathway psp01100
Organism: Pseudomonas savastanoi pv. phaseolicola 1448A (Prokaryotes > Bacteria > other Gammaproteobacteria > Pseudomonas)
Derived from the reference map by orthology, which does not show that the pathway is active here.

Further reactions
UDP-N-acetylmuramoyl-L-alanyl-gamma-D-glutamyl-meso-2,6-diaminopimelate <=> UDP-N-acetylmuramoyl-L-alanyl-D-glutamyl-6-carboxy-L-lysyl-D-alanyl-D-alanine. ATP + UDP-N-acetylmuramoyl-L-alanyl-gamma-D-glutamyl-meso-2,6-diaminopimelate + D-Alanyl-D-alanine <=> ADP + Orthophosphate + UDP-N-acetylmuramoyl-L-alanyl-D-glutamyl-6-carboxy-L-lysyl-D-alanyl-D-alanine (R04617, EC 6.3.2.10). Catalysed by UDP-N-acetylmuramoyl-tripeptide--D-alanyl-D-alanine ligase: murF (PSPPH_4112).
UDP-N-acetylmuramoyl-L-alanyl-D-glutamyl-6-carboxy-L-lysyl-D-alanyl-D-alanine <=> Undecaprenyl-diphospho-N-acetylmuramoyl-L-alanyl-D-glutamyl-meso-2,6-diaminopimeloyl-D-alanyl-D-alanine. UDP-N-acetylmuramoyl-L-alanyl-D-glutamyl-6-carboxy-L-lysyl-D-alanyl-D-alanine + di-trans,poly-cis-Undecaprenyl phosphate <=> UMP + Undecaprenyl-diphospho-N-acetylmuramoyl-L-alanyl-D-glutamyl-meso-2,6-diaminopimeloyl-D-alanyl-D-alanine (R05630, EC 2.7.8.13). Catalysed by phospho-N-acetylmuramoyl-pentapeptide-transferase: mraY (PSPPH_4111).
Undecaprenyl-diphospho-N-acetylmuramoyl-L-alanyl-D-glutamyl-meso-2,6-diaminopimeloyl-D-alanyl-D-alanine <=> Undecaprenyl-diphospho-N-acetylmuramoyl-(N-acetylglucosamine)-L-alanyl-D-glutamyl-meso-2,6-diaminopimeloyl-D-alanyl-D-alanine. Undecaprenyl-diphospho-N-acetylmuramoyl-L-alanyl-D-glutamyl-meso-2,6-diaminopimeloyl-D-alanyl-D-alanine + UDP-N-acetyl-alpha-D-glucosamine <=> Undecaprenyl-diphospho-N-acetylmuramoyl-(N-acetylglucosamine)-L-alanyl-D-glutamyl-meso-2,6-diaminopimeloyl-D-alanyl-D-alanine + UDP (R05032, EC 2.4.1.227). Catalysed by UDP-N-acetylglucosamine--N-acetylmuramyl-(pentapeptide) pyrophosphoryl-undecaprenol N-acetylglucosamine transferase: murG (PSPPH_4108).
UDP-glucose <=> D-Glucose 1-phosphate. UDP-glucose + H2O <=> UMP + D-Glucose 1-phosphate (R00287, EC 3.6.1.9). Catalysed by nucleoside triphosphate diphosphatase: mazG.
Sucrose <=> D-Glucose + D-Fructose. Sucrose + H2O <=> D-Fructose + D-Glucose (R00801, EC 3.2.1.26). Catalysed by beta-fructofuranosidase: scrB (PSPPH_5192).
D-Glucose <=> Sucrose. D-Glucose + Levan <=> Sucrose + Levan (R05140, EC 2.4.1.10). Catalysed by levansucrase: PSPPH_2074, PSPPH_4994, PSPPH_A0027.
Cellobiose <=> D-Glucose. Cellobiose + H2O <=> 2 D-Glucose (R00306, EC 3.2.1.21). Catalysed by beta-glucosidase: PSPPH_0756, PSPPH_2205, bglX.
Cellodextrin <=> Cellobiose. Cellodextrin + (n-2) H2O <=> (n-2) D-Glucose + Cellobiose (R02887, EC 3.2.1.21). Catalysed by beta-glucosidase: PSPPH_0756, PSPPH_2205, bglX.
beta-D-Glucoside <=> D-Glucose. beta-D-Glucoside + H2O <=> D-Glucose + ROH (R03527, EC 3.2.1.21). Catalysed by beta-glucosidase: PSPPH_0756, PSPPH_2205, bglX.
D-Glucuronolactone <=> D-Glucarate. D-Glucuronolactone + NAD+ + 2 H2O <=> D-Glucarate + NADH + H+ (R02957, EC 1.2.1.3). Catalysed by aldehyde dehydrogenase (NAD+): PSPPH_3324, pcd, PSPPH_3466.
D-Glucarate <=> 5-Dehydro-4-deoxy-D-glucarate. D-Glucarate <=> 5-Dehydro-4-deoxy-D-glucarate + H2O (R02752, EC 4.2.1.40). Catalysed by glucarate dehydratase: PSPPH_2467.
5-Dehydro-4-deoxy-D-glucarate <=> 2,5-Dioxopentanoate. 5-Dehydro-4-deoxy-D-glucarate <=> 2,5-Dioxopentanoate + H2O + CO2 (R02279, EC 4.2.1.41). Catalysed by 5-dehydro-4-deoxyglucarate dehydratase: PSPPH_4252.
D-Glucarate <=> 2-Dehydro-3-deoxy-D-glucarate. D-Glucarate <=> 2-Dehydro-3-deoxy-D-glucarate + H2O (R08056, EC 4.2.1.40). Catalysed by glucarate dehydratase: PSPPH_2467.
L-Arabinonate <=> 2-Dehydro-3-deoxy-L-arabinonate. L-Arabinonate <=> 2-Dehydro-3-deoxy-L-arabinonate + H2O (R02522, EC 4.2.1.25). Catalysed by L-arabonate dehydrase: PSPPH_3576.
O-Succinyl-L-homoserine <=> L-Homocysteine. O-Succinyl-L-homoserine + Hydrogen sulfide <=> L-Homocysteine + Succinate (R01288, EC 2.5.1.-). Catalysed by O-succinylhomoserine sulfhydrylase: metZ (PSPPH_1663).
Indole-3-acetaldehyde <=> Indole-3-acetate. Indole-3-acetaldehyde + NAD+ + H2O <=> Indole-3-acetate + NADH + H+ (R02678, EC 1.2.1.3). Catalysed by aldehyde dehydrogenase (NAD+): PSPPH_3324, pcd, PSPPH_3466.
(Indol-3-yl)acetamide <=> Indole-3-acetate. (Indol-3-yl)acetamide + H2O <=> Indole-3-acetate + Ammonia (R03096, EC 3.5.1.4). Catalysed by amidase: PSPPH_2976.
4-Hydroxybenzoyl-CoA <=> 4-Hydroxybenzoate. 4-Hydroxybenzoyl-CoA + H2O <=> 4-Hydroxybenzoate + CoA (R01301, EC 3.1.2.23). Catalysed by 4-hydroxybenzoyl-CoA thioesterase: PSPPH_3771.
3-Hydroxyanthranilate <=> Cinnavalininate. 2 3-Hydroxyanthranilate + 4 Oxygen <=> Cinnavalininate + 2 Superoxide + 2 Hydrogen peroxide + 2 H+ (R02670, EC 1.11.1.21, 1.11.1.6). Catalysed by catalase: katE (PSPPH_0267), katB (PSPPH_3274), katA (PSPPH_4565); catalase-peroxidase: katG.
Nicotinate D-ribonucleotide <=> Nicotinate. Nicotinate D-ribonucleotide + Diphosphate + ADP + Orthophosphate <=> Nicotinate + 5-Phospho-alpha-D-ribose 1-diphosphate + ATP + H2O + H+ (R01724, EC 6.3.4.21). Catalysed by nicotinate phosphoribosyltransferase: pncB (PSPPH_0588).
Nicotinate <=> Nicotinamide. Nicotinamide + H2O <=> Nicotinate + Ammonia (R01268, EC 3.5.1.19). Catalysed by nicotinamidase/pyrazinamidase: pncA (PSPPH_3038).
Nicotinate D-ribonucleotide <=> Deamino-NAD+. Deamino-NAD+ + H2O <=> AMP + Nicotinate D-ribonucleotide (R03004, EC 3.6.1.22, 3.6.1.9). Catalysed by NAD+ diphosphatase: PSPPH_2609; nucleoside triphosphate diphosphatase: mazG.
Nicotinate D-ribonucleotide <=> Nicotinate D-ribonucleoside. Nicotinate D-ribonucleotide + H2O <=> Nicotinate D-ribonucleoside + Orthophosphate (R03346, EC 3.1.3.5). Catalysed by 5'-nucleotidase: PSPPH_2046; 5'/3'-nucleotidase: surE.
NAD+ <=> NADP+. ATP + NAD+ <=> ADP + NADP+ (R00104, EC 2.7.1.23). Catalysed by NAD+ kinase: ppnK (PSPPH_3600).
NAD+ <=> NADP+. NADPH + NAD+ <=> NADP+ + NADH (R00112, EC 1.6.1.1). Catalysed by NAD(P) transhydrogenase: sthA (PSPPH_1856).
NAD+ <=> Nicotinamide. NAD+ + Histone N6-acetyl-L-lysine + H2O <=> Nicotinamide + Histone-L-lysine + O-Acetyl-ADP-ribose + H+ (R10633, EC 2.3.1.286). Catalysed by NAD-dependent protein deacetylase/lipoamidase: PSPPH_3706, PSPPH_4322.
NAD+ <=> Nicotinamide. NAD+ + Protein N6-acetyl-L-lysine + H2O <=> Nicotinamide + Protein lysine + O-Acetyl-ADP-ribose + H+ (R10634, EC 2.3.1.286). Catalysed by NAD-dependent protein deacetylase/lipoamidase: PSPPH_3706, PSPPH_4322.
NAD+ <=> NADP+. NADPH + NAD+ + H+ <=> NADP+ + NADH + H+ (R13176, EC 7.1.1.1). Catalysed by proton-translocating NAD(P)+ transhydrogenase subunit alpha: pntAA (PSPPH_5098), pntAB (PSPPH_5099); proton-translocating NAD(P)+ transhydrogenase subunit beta: pntB (PSPPH_5100).
dGDP <=> dGTP. dGTP + Pyruvate <=> dGDP + Phosphoenolpyruvate (R01858, EC 2.7.1.40). Catalysed by pyruvate kinase: pyk.
dGDP <=> dGMP. ATP + dGMP <=> ADP + dGDP (R02090, EC 2.7.4.8). Catalysed by guanylate kinase: gmk.
dCDP <=> dCMP. ATP + dCMP <=> ADP + dCDP (R01665, EC 2.7.4.25). Catalysed by CMP/dCMP kinase: cmk.
GDP-mannose <=> GDP-D-mannuronate. GDP-mannose + H2O + 2 NAD+ <=> GDP-D-mannuronate + 2 NADH + 2 H+ (R00880, EC 1.1.1.132). Catalysed by GDP-mannose 6-dehydrogenase: algD (PSPPH_1118).
GDP-D-mannuronate <=> (beta-D-Mannuronate)n. GDP-D-mannuronate + (beta-D-Mannuronate)n <=> (beta-D-Mannuronate)n + GDP (R08692, EC 2.4.1.33). Catalysed by mannuronan synthase: PSPPH_1117; mannuronan synthase: PSPPH_1116.
(beta-D-Mannuronate)n <=> (Alginate)n (R08693, EC 5.1.3.37). Catalysed by mannuronan 5-epimerase: algG (PSPPH_1113).
(Alginate)n <=> Oligouronide with 4-deoxy-alpha-L-erythro-hex-4-enopyranuronosyl group (R03706, EC 4.2.2.3). Catalysed by poly(beta-D-mannuronate) lyase: algL (PSPPH_1111).
L-Alanine <=> D-Alanine (R00401, EC 5.1.1.1). Catalysed by alanine racemase: alr (PSPPH_0225).
4-Guanidinobutanamide <=> 4-Guanidinobutanoate. 4-Guanidinobutanamide + H2O <=> 4-Guanidinobutanoate + Ammonia (R03180, EC 3.5.1.4). Catalysed by amidase: PSPPH_2976.
4-Guanidinobutanal <=> 4-Guanidinobutanoate. 4-Guanidinobutanal + NAD+ + H2O <=> 4-Guanidinobutanoate + NADH + H+ (R03177, EC 1.2.1.54). Catalysed by 4-guanidinobutyraldehyde dehydrogenase / NAD-dependent aldehyde dehydrogenase: PSPPH_0215.
Indole <=> L-Tryptophan. L-Serine + Indole <=> L-Tryptophan + H2O (R00674, EC 4.2.1.20). Catalysed by tryptophan synthase alpha chain: trpA; tryptophan synthase beta chain: trpB.
3-Dehydroshikimate <=> Shikimate. Shikimate + PQQ <=> 3-Dehydroshikimate + PQQH2 (R02415, EC 1.1.5.8). Catalysed by quinate dehydrogenase (quinone): quiA (PSPPH_2927).
3-Dehydroshikimate <=> Shikimate. Shikimate + NAD+ <=> 3-Dehydroshikimate + NADH + H+ (R06847, EC 1.1.1.24). Catalysed by quinate/shikimate dehydrogenase (NAD+): PSPPH_2107.
Pyridoxal phosphate <=> Pyridoxamine phosphate. Pyridoxamine phosphate + H2O + Oxygen <=> Pyridoxal phosphate + Ammonia + Hydrogen peroxide (R00277, EC 1.4.3.5). Catalysed by pyridoxamine 5'-phosphate oxidase: pdxH.
Pyridoxamine phosphate <=> Pyridoxamine. ATP + Pyridoxamine <=> ADP + Pyridoxamine phosphate (R02493, EC 2.7.1.35). Catalysed by pyridoxine kinase: PSPPH_5152.
D-Gluconic acid <=> D-Glucono-1,5-lactone. D-Glucono-1,5-lactone + H2O <=> D-Gluconic acid (R01519, EC 3.1.1.17). Catalysed by gluconolactonase: PSPPH_2952.
D-Glucono-1,5-lactone <=> beta-D-Glucose. beta-D-Glucose + NAD+ <=> D-Glucono-1,5-lactone + NADH + H+ (R01520, EC 1.1.1.47). Catalysed by glucose 1-dehydrogenase: PSPPH_2879.
D-Glucono-1,5-lactone <=> beta-D-Glucose. beta-D-Glucose + NADP+ <=> D-Glucono-1,5-lactone + NADPH + H+ (R01521, EC 1.1.1.47). Catalysed by glucose 1-dehydrogenase: PSPPH_2879.
D-Glucono-1,5-lactone <=> D-Glucose. D-Glucose + Ubiquinone <=> D-Glucono-1,5-lactone + Ubiquinol (R06620, EC 1.1.5.2). Catalysed by quinoprotein glucose dehydrogenase: gcd (PSPPH_3927).
D-Gluconic acid <=> 6-Phospho-D-gluconate. ATP + D-Gluconic acid <=> ADP + 6-Phospho-D-gluconate (R01737, EC 2.7.1.12). Catalysed by gluconokinase: PSPPH_3258.
O-Phospho-L-serine <=> L-Cysteine. O-Phospho-L-serine + Hydrogen sulfide <=> L-Cysteine + Orthophosphate (R07274, EC 2.5.1.47). Catalysed by cysteine synthase: cysK.
Tryptamine <=> Indole-3-acetaldehyde. Tryptamine + H2O + Oxygen <=> Indole-3-acetaldehyde + Ammonia + Hydrogen peroxide (R02173, EC 1.4.3.4). Catalysed by monoamine oxidase: PSPPH_0446, PSPPH_2349.
Thymine <=> Thymidine. Thymidine + Orthophosphate <=> Thymine + 2-Deoxy-D-ribose 1-phosphate (R01570, EC 2.4.2.2). Catalysed by purine/pyrimidine-nucleoside phosphorylase: PSPPH_1791.
dTTP <=> dTMP. dTTP + H2O <=> dTMP + Diphosphate (R11323, EC 3.6.1.9, 3.6.1.-). Catalysed by nucleoside triphosphate diphosphatase: mazG; nucleoside triphosphate pyrophosphatase: maf2.
dTMP <=> Thymine. dTMP + H2O <=> Thymine + 2-Deoxy-D-ribose 1-phosphate (R12956, EC 3.2.2.10). Catalysed by pyrimidine/purine-5'-nucleotide nucleosidase: PSPPH_3430, PSPPH_3803.
Thymidine <=> dTMP. dTMP + H2O <=> Thymidine + Orthophosphate (R01569, EC 3.1.3.5). Catalysed by 5'-nucleotidase: PSPPH_2046; 5'/3'-nucleotidase: surE.
7,8-Diaminononanoate <=> 8-Amino-7-(carboxyamino)nonanoate. 7,8-Diaminononanoate + CO2 <=> 8-Amino-7-(carboxyamino)nonanoate (R12933, EC 6.3.3.3). Catalysed by dethiobiotin synthetase: PSPPH_4717.
3-Hydroxypimeloyl-CoA <=> 3-Oxopimeloyl-CoA. 3-Hydroxypimeloyl-CoA + NAD+ <=> 3-Oxopimeloyl-CoA + NADH + H+ (R05305, EC 1.1.1.35). Catalysed by 3-hydroxyacyl-CoA dehydrogenase / enoyl-CoA hydratase / 3-hydroxybutyryl-CoA epimerase / enoyl-CoA isomerase: fadB.
3-Oxopimeloyl-CoA <=> Glutaryl-CoA. 3-Oxopimeloyl-CoA + CoA <=> Glutaryl-CoA + Acetyl-CoA (R05586, EC 2.3.1.16). Catalysed by acetyl-CoA acyltransferase: fadA.
Biotin <=> Biotinyl-5'-AMP. ATP + Biotin <=> Diphosphate + Biotinyl-5'-AMP (R01074, EC 6.3.4.15). Catalysed by BirA family transcriptional regulator, biotin operon repressor / biotin---[acetyl-CoA-carboxylase] ligase: PSPPH_4612.
Biotinyl-5'-AMP <=> Holo-[carboxylase]. Biotinyl-5'-AMP + Apo-[carboxylase] <=> AMP + Holo-[carboxylase] (R05145, EC 6.3.4.15). Catalysed by BirA family transcriptional regulator, biotin operon repressor / biotin---[acetyl-CoA-carboxylase] ligase: PSPPH_4612.
(S)-Allantoin <=> (R)(-)-Allantoin (R03925, EC 5.1.99.3). Catalysed by allantoin racemase: hyuE (PSPPH_3470).
(S)-Ureidoglycolate <=> Urea. (S)-Ureidoglycolate <=> Glyoxylate + Urea (R00776, EC 4.3.2.3). Catalysed by ureidoglycolate lyase: allA (PSPPH_1766); ureidoglycolate lyase: PSPPH_4523.
Urea <=> Urea-1-carboxylate. ATP + Urea + HCO3- <=> ADP + Orthophosphate + Urea-1-carboxylate (R00774, EC 6.3.4.6). Catalysed by urea/guanidine carboxylase: PSPPH_3975.
Urea-1-carboxylate <=> CO2. Urea-1-carboxylate + H2O <=> 2 CO2 + 2 Ammonia (R00005, EC 3.5.1.54). Catalysed by allophanate hydrolase: PSPPH_1242, PSPPH_3976.
Urea <=> HCO3-. Urea + 2 H2O <=> HCO3- + 2 Ammonia (R13420, EC 3.5.1.5). Catalysed by urease subunit alpha: ureC (PSPPH_4479); urease subunit beta: ureB (PSPPH_4478); urease subunit gamma: ureA (PSPPH_4475).
HCO3- <=> CO2. HCO3- + H+ <=> CO2 + H2O (R10092, EC 4.2.1.1). Catalysed by carbonic anhydrase: cynT (PSPPH_0275), PSPPH_0890.
alpha-Maltose 1-phosphate <=> Amylose. alpha-Maltose 1-phosphate + Amylose(n) <=> Orthophosphate + Amylose(n+2) (R09994, EC 2.4.99.16). Catalysed by starch synthase (maltosyl-transferring): PSPPH_2646.
Starch <=> Dextrin. Starch <=> Dextrin + Maltose (R02112, EC 3.2.1.1). Catalysed by maltose alpha-D-glucosyltransferase / alpha-amylase: PSPPH_2647.
Maltodextrin <=> Maltose. Maltodextrin + H2O <=> Maltose (R11262, EC 3.2.1.1). Catalysed by maltose alpha-D-glucosyltransferase / alpha-amylase: PSPPH_2647.
Maltose <=> alpha,alpha-Trehalose (R01557, EC 5.4.99.16). Catalysed by maltose alpha-D-glucosyltransferase / alpha-amylase: PSPPH_2647.
Maltose <=> D-Glucose. Amylose + n D-Glucose <=> n Maltose (R05196, EC 2.4.1.25). Catalysed by 4-alpha-glucanotransferase: malQ.
S-Adenosyl-L-homocysteine <=> S-Inosyl-L-homocysteine. S-Adenosyl-L-homocysteine + H2O <=> S-Inosyl-L-homocysteine + Ammonia (R00193, EC 3.5.4.28). Catalysed by 5-methylthioadenosine/S-adenosylhomocysteine deaminase: PSPPH_3669.
Tetrahydrobiopterin <=> 4a-Hydroxytetrahydrobiopterin. L-Phenylalanine + Tetrahydrobiopterin + Oxygen <=> L-Tyrosine + 4a-Hydroxytetrahydrobiopterin (R07211, EC 1.14.16.1). Catalysed by phenylalanine-4-hydroxylase: phhA.
4a-Hydroxytetrahydrobiopterin <=> Dihydrobiopterin. 4a-Hydroxytetrahydrobiopterin <=> Dihydrobiopterin + H2O (R04734, EC 4.2.1.96). Catalysed by 4a-hydroxytetrahydrobiopterin dehydratase: phhB (PSPPH_3532).
Tetrahydrobiopterin <=> 7,8-Dihydrobiopterin. Tetrahydrobiopterin + NADP+ <=> 7,8-Dihydrobiopterin + NADPH + H+ (R11765, EC 1.5.1.3). Catalysed by dihydrofolate reductase: folA.
O-Acetyl-L-serine <=> S-Sulfo-L-cysteine. O-Acetyl-L-serine + Thiosulfate <=> S-Sulfo-L-cysteine + Acetate (R03132, EC 2.5.1.144). Catalysed by S-sulfo-L-cysteine synthase (O-acetyl-L-serine-dependent): cysM (PSPPH_3718).
Naringenin <=> Naringenin 7-O-beta-D-glucoside. Naringenin 7-O-beta-D-glucoside + H2O <=> Naringenin + beta-D-Glucose (R13081, EC 3.2.1.21). Catalysed by beta-glucosidase: PSPPH_0756, PSPPH_2205, bglX.
Tyramine <=> 4-Hydroxyphenylacetaldehyde. Tyramine + H2O + Oxygen <=> 4-Hydroxyphenylacetaldehyde + Ammonia + Hydrogen peroxide (R02382, EC 1.4.3.4). Catalysed by monoamine oxidase: PSPPH_0446, PSPPH_2349.
L-2,4-Diaminobutanoate <=> 1,3-Diaminopropane. L-2,4-Diaminobutanoate <=> 1,3-Diaminopropane + CO2 (R07650, EC 4.1.1.86). Catalysed by L-2,4-diaminobutyrate decarboxylase: PSPPH_3755.
(S)-4-Hydroxymandelonitrile <=> Dhurrin. Dhurrin + H2O <=> (S)-4-Hydroxymandelonitrile + beta-D-Glucose (R10035, EC 3.2.1.21). Catalysed by beta-glucosidase: PSPPH_0756, PSPPH_2205, bglX.
Reduced FMN <=> Dimethylbenzimidazole. Reduced FMN + Oxygen <=> Dimethylbenzimidazole + D-Erythrose 4-phosphate + H2O (R09083, EC 1.13.11.79). Catalysed by 5,6-dimethylbenzimidazole synthase: PSPPH_3700.
Reduced FMN <=> Prenylated FMNH2. Dimethylallyl phosphate + Reduced FMN <=> Prenylated FMNH2 + Orthophosphate (R11225, EC 2.5.1.129). Catalysed by flavin prenyltransferase: PSPPH_4664.
Formaldehyde <=> Formate. Formaldehyde + NAD+ + H2O <=> Formate + NADH + H+ (R00604, EC 1.2.1.46). Catalysed by glutathione-independent formaldehyde dehydrogenase: fdhA1 (PSPPH_2569), fdhA2 (PSPPH_4756).
S-(Hydroxymethyl)glutathione <=> S-Formylglutathione. S-(Hydroxymethyl)glutathione + NAD+ <=> S-Formylglutathione + NADH + H+ (R06983, EC 1.1.1.284). Catalysed by S-(hydroxymethyl)glutathione dehydrogenase / alcohol dehydrogenase: adhC.
S-Formylglutathione <=> Formate. S-Formylglutathione + H2O <=> Formate + Glutathione (R00527, EC 3.1.2.12). Catalysed by S-formylglutathione hydrolase: PSPPH_3815.
Methylamine <=> N-Methyl-L-glutamate. Methylamine + L-Glutamate <=> Ammonia + N-Methyl-L-glutamate (R01586, EC 2.1.1.21). Catalysed by methylamine---glutamate N-methyltransferase subunit A: PSPPH_2915; methylamine---glutamate N-methyltransferase subunit B: PSPPH_2914; methylamine---glutamate N-methyltransferase subunit C: PSPPH_2913.
D-Galacturonate <=> D-Galactaro-1,5-lactone. D-Galacturonate + NAD+ <=> D-Galactaro-1,5-lactone + NADH + H+ (R10841, EC 1.1.1.203). Catalysed by uronate dehydrogenase: PSPPH_0937.
Molybdoenzyme molybdenum cofactor <=> Guanylyl molybdenum cofactor. Molybdoenzyme molybdenum cofactor + GTP <=> Guanylyl molybdenum cofactor + Diphosphate (R11581, EC 2.7.7.77). Catalysed by molybdenum cofactor guanylyltransferase: mobA (PSPPH_2110).
Molybdoenzyme molybdenum cofactor <=> Cytidylyl molybdenum cofactor. Molybdoenzyme molybdenum cofactor + CTP <=> Cytidylyl molybdenum cofactor + Diphosphate (R11582, EC 2.7.7.76). Catalysed by molybdenum cofactor cytidylyltransferase: PSPPH_2550.
Ureidoacrylate <=> Aminoacrylate. Ureidoacrylate + H2O <=> Aminoacrylate + Carbamate (R09980, EC 3.5.1.110). Catalysed by ureidoacrylate peracid hydrolase: PSPPH_1047.
Dopamine <=> 3,4-Dihydroxyphenylacetaldehyde. Dopamine + H2O + Oxygen <=> 3,4-Dihydroxyphenylacetaldehyde + Ammonia + Hydrogen peroxide (R04300, EC 1.4.3.4). Catalysed by monoamine oxidase: PSPPH_0446, PSPPH_2349.
3-Methoxytyramine <=> 3-Methoxy-4-hydroxyphenylacetaldehyde. 3-Methoxytyramine + H2O + Oxygen <=> 3-Methoxy-4-hydroxyphenylacetaldehyde + Hydrogen peroxide + Ammonia (R04890, EC 1.4.3.4). Catalysed by monoamine oxidase: PSPPH_0446, PSPPH_2349.
5-Oxoproline <=> L-Glutamate. ATP + 5-Oxoproline + 2 H2O <=> ADP + Orthophosphate + L-Glutamate (R00251, EC 3.5.2.9). Catalysed by 5-oxoprolinase (ATP-hydrolysing) subunit A: PSPPH_0488, PSPPH_2445, PSPPH_2460; 5-oxoprolinase (ATP-hydrolysing) subunit B: PSPPH_2457; 5-oxoprolinase (ATP-hydrolysing) subunit C: PSPPH_2458.
Propanoate <=> Propanoyl-CoA. ATP + Propanoate + CoA <=> AMP + Diphosphate + Propanoyl-CoA (R00925, EC 6.2.1.1). Catalysed by acetyl-CoA synthetase: acsA.
myo-Inositol 4-phosphate <=> myo-Inositol. myo-Inositol 4-phosphate + H2O <=> myo-Inositol + Orthophosphate (R01186, EC 3.1.3.25). Catalysed by myo-inositol-1(or 4)-monophosphatase: PSPPH_1305, PSPPH_4535.
Glycerone <=> Glycerone phosphate. Phosphoenolpyruvate + Glycerone <=> Pyruvate + Glycerone phosphate (R01012, EC 2.7.1.121). Catalysed by phosphoenolpyruvate---glycerone phosphotransferase subunit DhaK: PSPPH_2724; phosphoenolpyruvate---glycerone phosphotransferase subunit DhaL: PSPPH_2723.
Agmatine <=> N-Carbamoylputrescine. Agmatine + H2O <=> N-Carbamoylputrescine + Ammonia (R01416, EC 3.5.3.12). Catalysed by agmatine deiminase: PSPPH_0153.
N-Carbamoylputrescine <=> Putrescine. N-Carbamoylputrescine + H2O <=> Putrescine + CO2 + Ammonia (R01152, EC 3.5.1.53). Catalysed by N-carbamoylputrescine amidase: PSPPH_0152.
4-Aminobutyraldehyde <=> 4-Aminobutanoate. 4-Aminobutyraldehyde + NADP+ + H2O <=> 4-Aminobutanoate + NADPH + H+ (R01986, EC 1.2.1.3). Catalysed by aldehyde dehydrogenase (NAD+): PSPPH_3324, pcd, PSPPH_3466.
4-Aminobutyraldehyde <=> 4-Aminobutanoate. 4-Aminobutyraldehyde + NAD+ + H2O <=> 4-Aminobutanoate + NADH + H+ (R02549, EC 1.2.1.3, 1.2.1.-). Catalysed by aldehyde dehydrogenase (NAD+): PSPPH_3324, pcd, PSPPH_3466; 4-guanidinobutyraldehyde dehydrogenase / NAD-dependent aldehyde dehydrogenase: PSPPH_0215.
Putrescine <=> 4-Aminobutyraldehyde. Putrescine + Pyruvate <=> 4-Aminobutyraldehyde + L-Alanine (R08714, EC 2.6.1.113). Catalysed by putrescine---pyruvate transaminase: PSPPH_4896.
L-Noradrenaline <=> 3,4-Dihydroxymandelaldehyde. L-Noradrenaline + H2O + Oxygen <=> 3,4-Dihydroxymandelaldehyde + Ammonia + Hydrogen peroxide (R02532, EC 1.4.3.4). Catalysed by monoamine oxidase: PSPPH_0446, PSPPH_2349.
3,4-Dihydroxymandelaldehyde <=> L-Adrenaline. L-Adrenaline + H2O + Oxygen <=> 3,4-Dihydroxymandelaldehyde + Methylamine + Hydrogen peroxide (R02919, EC 1.4.3.4). Catalysed by monoamine oxidase: PSPPH_0446, PSPPH_2349.
L-Metanephrine <=> 3-Methoxy-4-hydroxyphenylglycolaldehyde. L-Metanephrine + H2O + Oxygen <=> 3-Methoxy-4-hydroxyphenylglycolaldehyde + Hydrogen peroxide + Methylamine (R04894, EC 1.4.3.4). Catalysed by monoamine oxidase: PSPPH_0446, PSPPH_2349.
3,4-Dihydroxymandelaldehyde <=> 3,4-Dihydroxyphenylethyleneglycol. 3,4-Dihydroxyphenylethyleneglycol + NAD+ <=> 3,4-Dihydroxymandelaldehyde + NADH + H+ (R04880, EC 1.1.1.1). Catalysed by S-(hydroxymethyl)glutathione dehydrogenase / alcohol dehydrogenase: adhC; alcohol dehydrogenase: adhB (PSPPH_3994).
L-Normetanephrine <=> 3-Methoxy-4-hydroxyphenylglycolaldehyde. L-Normetanephrine + H2O + Oxygen <=> 3-Methoxy-4-hydroxyphenylglycolaldehyde + Ammonia + Hydrogen peroxide (R04893, EC 1.4.3.4). Catalysed by monoamine oxidase: PSPPH_0446, PSPPH_2349.
Creatinine <=> N-Methylhydantoin. Creatinine + H2O <=> N-Methylhydantoin + Ammonia (R02922, EC 3.5.4.21). Catalysed by cytosine/creatinine deaminase: cdd.
L-Glutamate 5-semialdehyde <=> L-Glutamate. L-Glutamate 5-semialdehyde + NAD+ + H2O <=> L-Glutamate + NADH + H+ (R00245, EC 1.2.1.88). Catalysed by RHH-type transcriptional regulator, proline utilization regulon repressor / proline dehydrogenase / delta 1-pyrroline-5-carboxylate dehydrogenase: putA.
3'-Phosphoadenylyl sulfate <=> Adenylyl sulfate. 3'-Phosphoadenylyl sulfate + H2O <=> Adenylyl sulfate + Orthophosphate (R00508, EC 3.1.3.7). Catalysed by 3'(2'), 5'-bisphosphate nucleotidase: cysQ (PSPPH_0144).
D-Galactose <=> D-Galactono-1,4-lactone. D-Galactose + NAD+ <=> D-Galactono-1,4-lactone + NADH + H+ (R01094, EC 1.1.1.48). Catalysed by D-galactose 1-dehydrogenase: gal (PSPPH_4371).
D-Galactose <=> D-Galactono-1,4-lactone. D-Galactose + NADP+ <=> D-Galactono-1,4-lactone + NADPH + H+ (R01097, EC 1.1.1.48). Catalysed by D-galactose 1-dehydrogenase: gal.
UDP-L-arabinose <=> UDP-L-arabinofuranose (R09009, EC 5.4.99.9). Catalysed by UDP-galactopyranose mutase: glf.
Raffinose <=> Melibiose. Raffinose + H2O <=> Melibiose + D-Fructose (R02410, EC 3.2.1.26). Catalysed by beta-fructofuranosidase: scrB.
Stachyose <=> D-Gal alpha 1->6D-Gal alpha 1->6D-Glucose. Stachyose + H2O <=> D-Gal alpha 1->6D-Gal alpha 1->6D-Glucose + D-Fructose (R03635, EC 3.2.1.26). Catalysed by beta-fructofuranosidase: scrB.
sn-Glycerol 3-phosphate <=> Glycerone phosphate. sn-Glycerol 3-phosphate + NAD+ <=> Glycerone phosphate + NADH + H+ (R00842, EC 1.1.1.94). Catalysed by glycerol-3-phosphate dehydrogenase (NAD(P)+): gpsA (PSPPH_1994).
sn-Glycerol 3-phosphate <=> Glycerone phosphate. sn-Glycerol 3-phosphate + NADP+ <=> Glycerone phosphate + NADPH + H+ (R00844, EC 1.1.1.94). Catalysed by glycerol-3-phosphate dehydrogenase (NAD(P)+): gpsA.
sn-Glycerol 3-phosphate <=> Glycerol. ATP + Glycerol <=> ADP + sn-Glycerol 3-phosphate (R00847, EC 2.7.1.30). Catalysed by glycerol kinase: glpK (PSPPH_3899).
sn-Glycerol 3-phosphate <=> Glycerone phosphate. sn-Glycerol 3-phosphate + FAD <=> Glycerone phosphate + FADH2 (R00848, EC 1.1.5.3). Catalysed by glycerol-3-phosphate dehydrogenase: glpD (PSPPH_3901).
sn-Glycerol 3-phosphate <=> 1-Acyl-sn-glycerol 3-phosphate. Acyl phosphate + sn-Glycerol 3-phosphate <=> 1-Acyl-sn-glycerol 3-phosphate + Orthophosphate (R12241, EC 2.3.1.275). Catalysed by acyl phosphate:glycerol-3-phosphate acyltransferase: PSPPH_0623.
1,2-Diacyl-sn-glycerol <=> Phosphatidate. ATP + 1,2-Diacyl-sn-glycerol <=> ADP + Phosphatidate (R02240, EC 2.7.1.107). Catalysed by diacylglycerol kinase (ATP): dgkA (PSPPH_3799).
3-(Methylthio)propanoate <=> 1,2-Dihydroxy-5-(methylthio)pent-1-en-3-one. 1,2-Dihydroxy-5-(methylthio)pent-1-en-3-one + Oxygen <=> 3-(Methylthio)propanoate + Formate + CO (R07363, EC 1.13.11.53). Catalysed by 1,2-dihydroxy-3-keto-5-methylthiopentene dioxygenase: PSPPH_1815.
1-Aminocyclopropane-1-carboxylate <=> 2-Oxobutanoate. 1-Aminocyclopropane-1-carboxylate + H2O <=> 2-Oxobutanoate + Ammonia (R00997, EC 3.5.99.7). Catalysed by 1-aminocyclopropane-1-carboxylate deaminase: PSPPH_1761.
Phytic acid <=> D-myo-Inositol 1,2,4,5,6-pentakisphosphate. Phytic acid + H2O <=> D-myo-Inositol 1,2,4,5,6-pentakisphosphate + Orthophosphate (R03371, EC 3.1.3.8). Catalysed by 3-phytase: PSPPH_2990.
Pectate <=> D-Galacturonate. Pectate + H2O <=> D-Galacturonate + Pectate (R01982, EC 3.2.1.15). Catalysed by polygalacturonase: PSPPH_A0006, PSPPH_A0072.
Ethanolamine <=> Acetaldehyde. Ethanolamine <=> Acetaldehyde + Ammonia (R00749, EC 4.3.1.7). Catalysed by ethanolamine ammonia-lyase large subunit: eutB (PSPPH_4667); ethanolamine ammonia-lyase small subunit: eutC (PSPPH_4668).
CDP-diacylglycerol <=> Phosphatidylglycerophosphate. CDP-diacylglycerol + sn-Glycerol 3-phosphate <=> CMP + Phosphatidylglycerophosphate (R01801, EC 2.7.8.5). Catalysed by CDP-diacylglycerol---glycerol-3-phosphate 3-phosphatidyltransferase: pgsA (PSPPH_2330).
Cardiolipin <=> Phosphatidylglycerol. 2 Phosphatidylglycerol <=> Cardiolipin + Glycerol (R07390, EC 2.7.8.-). Catalysed by cardiolipin synthase A/B: PSPPH_3197, PSPPH_4049, cls (PSPPH_5161).
Cardiolipin <=> Phosphatidylglycerol. Phosphatidylglycerol + Phosphatidylethanolamine <=> Cardiolipin + Ethanolamine (R11062, EC 2.7.8.-). Catalysed by cardiolipin synthase C: PSPPH_0217.
D-Glucose 6-phosphate <=> D-Glucose. ATP + D-Glucose <=> ADP + D-Glucose 6-phosphate (R00299, EC 2.7.1.2). Catalysed by glucokinase: glk.
D-Glucose 6-phosphate <=> D-Fructose 6-phosphate (R00771, EC 5.3.1.9). Catalysed by glucose-6-phosphate isomerase: pgi.
Glutathione <=> Cys-Gly. Glutathione + H2O <=> Cys-Gly + L-Glutamate (R00494, EC 3.4.19.13). Catalysed by gamma-glutamyltranspeptidase / glutathione hydrolase: ggt (PSPPH_0701), PSPPH_2783.
Cys-Gly <=> Glycine + L-Cysteine. Cys-Gly + H2O <=> L-Cysteine + Glycine (R00899, EC 3.4.11.1, 3.4.11.2). Catalysed by leucyl aminopeptidase: pepA (PSPPH_1157); aminopeptidase N: pepN (PSPPH_3595).
Glutathione <=> (5-L-Glutamyl)-L-amino acid. Glutathione + L-Amino acid <=> Cys-Gly + (5-L-Glutamyl)-L-amino acid (R01262, EC 2.3.2.2). Catalysed by gamma-glutamyltranspeptidase / glutathione hydrolase: ggt, PSPPH_2783.
Glutathione <=> R-S-Glutathione. RX + Glutathione <=> Halide + R-S-Glutathione (R03522, EC 2.5.1.18). Catalysed by glutathione S-transferase: PSPPH_1249, PSPPH_1622, PSPPH_1739, PSPPH_1802, PSPPH_3488, PSPPH_4098.
R-S-Glutathione <=> R-S-Cysteinylglycine. R-S-Glutathione + H2O <=> R-S-Cysteinylglycine + L-Glutamate (R03916, EC 2.3.2.2). Catalysed by gamma-glutamyltranspeptidase / glutathione hydrolase: ggt, PSPPH_2783.
R-S-Cysteinylglycine <=> S-Substituted L-cysteine. R-S-Cysteinylglycine + H2O <=> S-Substituted L-cysteine + Glycine (R04951, EC 3.4.11.1, 3.4.11.2). Catalysed by leucyl aminopeptidase: pepA; aminopeptidase N: pepN.
Glutathione disulfide <=> Glutathione. 2 Glutathione + NADP+ <=> Glutathione disulfide + NADPH + H+ (R00115, EC 1.8.1.7). Catalysed by glutathione reductase (NADPH): gor (PSPPH_2261).
Glutathione <=> 5-Oxoproline + Cys-Gly. Glutathione <=> Cys-Gly + 5-Oxoproline (R11861, EC 4.3.2.7). Catalysed by glutathione-specific gamma-glutamylcyclotransferase: PSPPH_0291.
Glutathione disulfide <=> Glutathione. Hydrogen peroxide + 2 Glutathione <=> Glutathione disulfide + 2 H2O (R00274, EC 1.11.1.9). Catalysed by glutathione peroxidase: PSPPH_1059, PSPPH_3629, PSPPH_3690.
L-Fuculose 1-phosphate <=> Glycerone phosphate. L-Fuculose 1-phosphate <=> Glycerone phosphate + (S)-Lactaldehyde (R02262, EC 4.1.2.17). Catalysed by L-fuculose-phosphate aldolase: PSPPH_2737.
Nitroalkane <=> Nitrite. Ethylnitronate + Oxygen + Reduced FMN <=> Acetaldehyde + Nitrite + FMN + H2O (R00025, EC 1.13.12.16). Catalysed by nitronate monooxygenase: PSPPH_2163, PSPPH_2406.
